Pathway: Metabolic pathways - Parachlamydia acanthamoebae (part 4 of 5)
KEGG pathway puv01100
Organism: Parachlamydia acanthamoebae (Prokaryotes > Bacteria > Chlamydiota > Parachlamydia)
Projected from a reference pathway through KEGG orthologs, so not all of it need apply to this organism.

Further reactions:
- L-Gulonate <=> L-Gulono-1,4-lactone. L-Gulono-1,4-lactone + H2O <=> L-Gulonate (R02933, EC 3.1.1.17). Catalysed by gluconolactonase: PUV_21480.
- Pyridoxine phosphate <=> Pyridoxal phosphate. Pyridoxine phosphate + Oxygen <=> Hydrogen peroxide + Pyridoxal phosphate (R00278, EC 1.4.3.5). Catalysed by pyridoxamine 5'-phosphate oxidase: pdxH (PUV_24690).
- Thiamin monophosphate <=> Thiamine. Thiamin monophosphate + H2O <=> Thiamine + Orthophosphate (R02135, EC 3.1.3.100). Catalysed by ribosome biogenesis GTPase / thiamine phosphate phosphatase: rsgA (PUV_24610).
- Thiamine <=> Thiamin diphosphate. ATP + Thiamine <=> AMP + Thiamin diphosphate (R00619, EC 2.7.6.2). Catalysed by thiamine pyrophosphokinase: PUV_22740.
- UDP-N-acetyl-alpha-D-glucosamine <=> UDP-2-acetamido-2,6-dideoxy-beta-L-arabino-hexos-4-ulose. UDP-N-acetyl-alpha-D-glucosamine <=> UDP-2-acetamido-2,6-dideoxy-beta-L-arabino-hexos-4-ulose + H2O (R09697, EC 4.2.1.115). Catalysed by UDP-N-acetylglucosamine 4,6-dehydratase: capD (PUV_20480).
- Urate <=> 5-Hydroxyisourate. Urate + NADH + H+ + Oxygen <=> 5-Hydroxyisourate + NAD+ + H2O (R09514, EC 1.14.13.113). Catalysed by FAD-dependent urate hydroxylase: PUV_03850, PUV_18920.
- Starch <=> Maltodextrin. Starch + n H2O <=> (n+1) Maltodextrin (R11261, EC 3.2.1.68). Catalysed by isoamylase: isA3 (PUV_16520).
- 7,8-Dihydroneopterin 3'-triphosphate <=> 6-Pyruvoyltetrahydropterin. 7,8-Dihydroneopterin 3'-triphosphate <=> 6-Pyruvoyltetrahydropterin + Triphosphate (R04286, EC 4.2.3.12). Catalysed by 6-pyruvoyltetrahydropterin/6-carboxytetrahydropterin synthase: queD-A, queD-B.
- Ammonia <=> L-Glutamine. ATP + L-Glutamate + Ammonia <=> ADP + Orthophosphate + L-Glutamine (R00253, EC 6.3.1.2). Catalysed by glutamine synthetase: glnA (PUV_13460).
- Chorismate <=> Anthranilate. Chorismate + Ammonia <=> Anthranilate + Pyruvate + H2O (R00985, EC 4.1.3.27). Catalysed by anthranilate synthase component II: pabA (PUV_11630).
- Chorismate <=> Anthranilate. Chorismate + L-Glutamine <=> Anthranilate + Pyruvate + L-Glutamate (R00986, EC 4.1.3.27). Catalysed by anthranilate synthase component II: pabA.
- (2R)-O-Phospho-3-sulfolactate <=> (2R)-3-Sulfolactate. (2R)-O-Phospho-3-sulfolactate + H2O <=> (2R)-3-Sulfolactate + Orthophosphate (R05789, EC 3.1.3.71). Catalysed by 2-phosphosulfolactate phosphatase: comB (PUV_09820).
- (2R)-3-Sulfolactate <=> 3-Sulfopyruvate. (2R)-3-Sulfolactate + NAD+ <=> 3-Sulfopyruvate + NADH + H+ (R07136, EC 1.1.1.37). Catalysed by malate dehydrogenase: mdh.
- L-Tyrosine <=> 3-(4-Hydroxyphenyl)pyruvate. L-Tyrosine + 2-Oxoglutarate <=> 3-(4-Hydroxyphenyl)pyruvate + L-Glutamate (R00734, EC 2.6.1.1). Catalysed by aspartate aminotransferase: aspC.
- Dephospho-CoA <=> CoA. ATP + Dephospho-CoA <=> ADP + CoA (R00130, EC 2.7.1.24). Catalysed by dephospho-CoA kinase: coaE (PUV_06680).
- 8-Amino-7-(carboxyamino)nonanoate <=> Dethiobiotin. 8-Amino-7-(carboxyamino)nonanoate + ATP <=> Dethiobiotin + ADP + Orthophosphate (R12934, EC 6.3.3.3). Catalysed by dethiobiotin synthetase: bioD.
- N-Acetyl-alpha-D-galactosamine 1-phosphate <=> UDP-N-acetyl-D-galactosamine. UTP + N-Acetyl-alpha-D-galactosamine 1-phosphate <=> Diphosphate + UDP-N-acetyl-D-galactosamine (R10183, EC 2.7.7.83). Catalysed by UDP-N-acetylglucosamine/UDP-N-acetylgalactosamine diphosphorylase: PUV_25530.
- 1D-myo-Inositol 3-phosphate <=> myo-Inositol. 1D-myo-Inositol 3-phosphate + H2O <=> myo-Inositol + Orthophosphate (R01187, EC 3.1.3.25). Catalysed by myo-inositol-1(or 4)-monophosphatase: suhB-A (PUV_00090), suhB-B (PUV_06380).
- L-Arginine <=> Agmatine. L-Arginine <=> Agmatine + CO2 (R00566, EC 4.1.1.19). Catalysed by arginine decarboxylase: speA (PUV_04460).
- N-Acetylputrescine <=> N4-Acetylaminobutanal. N-Acetylputrescine + H2O + Oxygen <=> N4-Acetylaminobutanal + Ammonia + Hydrogen peroxide (R04025, EC 1.4.3.4). Catalysed by monoamine oxidase: PUV_02260, PUV_17710, maoA (PUV_21080).
- Sulfite <=> Hydrogen sulfide. Hydrogen sulfide + 3 NADP+ + 3 H2O <=> Sulfite + 3 NADPH + 3 H+ (R00858, EC 1.8.1.2). Catalysed by sulfite reductase (NADPH) flavoprotein alpha-component: cysJ (PUV_01610).
- UDP-alpha-D-galactose <=> UDP-glucose. UDP-glucose <=> UDP-alpha-D-galactose (R00291, EC 5.1.3.2). Catalysed by UDP-glucose 4-epimerase: galE-A (PUV_12890), galE-B (PUV_24150), PUV_27280.
- sn-Glycerol 3-phosphate <=> 1-Acyl-sn-glycerol 3-phosphate. sn-Glycerol 3-phosphate + Acyl-CoA <=> 1-Acyl-sn-glycerol 3-phosphate + CoA (R00851, EC 2.3.1.15). Catalysed by glycerol-3-phosphate O-acyltransferase: PUV_03860.
- (S)-1-Pyrroline-5-carboxylate <=> L-Proline. L-Proline + NAD+ <=> (S)-1-Pyrroline-5-carboxylate + NADH + H+ (R01248, EC 1.5.1.2). Catalysed by pyrroline-5-carboxylate reductase: proC.
- Sedoheptulose 7-phosphate <=> D-glycero-alpha-D-manno-Heptose 7-phosphate (R09769, EC 5.3.1.28). Catalysed by D-sedoheptulose 7-phosphate isomerase: gmhA.
- Phenylpyruvate <=> L-Phenylalanine. L-Phenylalanine + 2-Oxoglutarate <=> Phenylpyruvate + L-Glutamate (R00694, EC 2.6.1.1). Catalysed by aspartate aminotransferase: aspC.
- Succinate semialdehyde <=> Succinate. Succinate semialdehyde + NAD+ + H2O <=> Succinate + NADH + H+ (R00713, EC 1.2.1.16). Catalysed by succinate-semialdehyde dehydrogenase / glutarate-semialdehyde dehydrogenase: ssdA.
- Succinate semialdehyde <=> Succinate. Succinate semialdehyde + NADP+ + H2O <=> Succinate + NADPH + H+ (R00714, EC 1.2.1.16, 1.2.1.79). Catalysed by succinate-semialdehyde dehydrogenase / glutarate-semialdehyde dehydrogenase: ssdA.
- Starch <=> D-Glucose 1-phosphate. Starch + Orthophosphate <=> Amylose + D-Glucose 1-phosphate (R02111, EC 2.4.1.1). Catalysed by glycogen phosphorylase: glgP-A (PUV_11130), glgP-B (PUV_22600); 4-alpha-glucanotransferase: malQ (PUV_07340).
- Thiosulfate <=> Tetrathionate. 2 Thiosulfate + 2 Ferricytochrome c <=> Tetrathionate + 2 Ferrocytochrome c (R00029, EC 1.8.2.2). Catalysed by thiosulfate dehydrogenase: PUV_11070.
- Hexadecanoic acid <=> Palmitoyl-CoA. ATP + Hexadecanoic acid + CoA <=> AMP + Palmitoyl-CoA + Diphosphate (R01280, EC 6.2.1.3). Catalysed by long-chain-fatty-acid---CoA ligase: PUV_07620.
- Ubiquinone + NADH + H+ => Ubiquinol + NAD+. Ubiquinone + NADH + H+ + 4 H+ <=> Ubiquinol + NAD+ + 4 H+ (R11945, EC 7.1.1.2). Catalysed by NADH-quinone oxidoreductase subunit A: nuoA1 (PUV_26600); NADH-quinone oxidoreductase subunit B: nuoB (PUV_26590); NADH-quinone oxidoreductase subunit C: nuoC (PUV_26580); NADH-quinone oxidoreductase subunit D: nuoD (PUV_26570); NADH-quinone oxidoreductase subunit E: NDUFV2 (PUV_26560); NADH-quinone oxidoreductase subunit F: nuoF2 (PUV_26550); NADH-quinone oxidoreductase subunit G: nuoG (PUV_26540); NADH-quinone oxidoreductase subunit H: nuoH (PUV_26530); NADH-quinone oxidoreductase subunit I: nuoI (PUV_26520); NADH-quinone oxidoreductase subunit J: PUV_26510; NADH-quinone oxidoreductase subunit K: nuoK (PUV_26500); NADH-quinone oxidoreductase subunit L: nuoL (PUV_26490); NADH-quinone oxidoreductase subunit M: nuoM (PUV_26480); NADH-quinone oxidoreductase subunit N: nuoN (PUV_26470).
- D-Ribose 5-phosphate <=> 5-Phospho-alpha-D-ribose 1-diphosphate. ATP + D-Ribose 5-phosphate <=> AMP + 5-Phospho-alpha-D-ribose 1-diphosphate (R01049, EC 2.7.6.1). Catalysed by ribose-phosphate pyrophosphokinase: prs (PUV_15920).
- Plastoquinol + Oxidized plastocyanin => Plastoquinone + Reduced plastocyanin. Plastoquinol + 2 Oxidized plastocyanin + 2 H+ <=> Plastoquinone + 2 Reduced plastocyanin + 4 H+ (R03817, EC 7.1.1.6). Catalysed by cytochrome b6-f complex iron-sulfur subunit: petC (PUV_26690).
- D-Ribose 5-phosphate + D-Glyceraldehyde 3-phosphate + L-Glutamine <=> Pyridoxal phosphate. D-Ribose 5-phosphate + D-Glyceraldehyde 3-phosphate + L-Glutamine <=> Pyridoxal phosphate + L-Glutamate + 3 H2O + Orthophosphate (R10089, EC 4.3.3.6). Catalysed by pyridoxal 5'-phosphate synthase pdxS subunit: pdxS (PUV_27640); pyridoxal 5'-phosphate synthase pdxT subunit: pdxT (PUV_27650).
- 2-Oxoadipate <=> Glutaryl-CoA. 2-Oxoadipate + CoA + NAD+ <=> Glutaryl-CoA + CO2 + NADH + H+ (R01933, EC 1.2.1.-). Catalysed by dihydrolipoyl dehydrogenase: DLD, lpdA; 2-oxoglutarate dehydrogenase E2 component (dihydrolipoamide succinyltransferase): sucB.
- Malonyl-[acyl-carrier protein] + Hexadecanoyl-[acp] <=> 3-Oxostearoyl-[acp]. Hexadecanoyl-[acp] + Malonyl-[acyl-carrier protein] <=> 3-Oxostearoyl-[acp] + Acyl-carrier protein + CO2 (R07762, EC 2.3.1.179). Catalysed by 3-oxoacyl-[acyl-carrier-protein] synthase II: KAS12.
- 3-Oxostearoyl-[acp] <=> (3R)-3-Hydroxyoctadecanoyl-[acyl-carrier protein]. 3-Oxostearoyl-[acp] + NADPH + H+ <=> (3R)-3-Hydroxyoctadecanoyl-[acyl-carrier protein] + NADP+ (R07763, EC 1.1.1.100). Catalysed by 3-oxoacyl-[acyl-carrier protein] reductase: PUV_07740, fabG.
- (3R)-3-Hydroxyoctadecanoyl-[acyl-carrier protein] <=> (2E)-Octadecenoyl-[acp]. (3R)-3-Hydroxyoctadecanoyl-[acyl-carrier protein] <=> (2E)-Octadecenoyl-[acp] + H2O (R07764, EC 2.3.1.-, 4.2.1.-). Catalysed by 3-hydroxyacyl-[acyl-carrier-protein] dehydratase: fabZ.
- (2E)-Octadecenoyl-[acp] <=> Octadecanoyl-[acyl-carrier protein]. (2E)-Octadecenoyl-[acp] + NADH + H+ <=> Octadecanoyl-[acyl-carrier protein] + NAD+ (R07765, EC 1.3.1.9). Catalysed by enoyl-[acyl-carrier protein] reductase I: PUV_20570.
- Octanoic acid <=> [Lipoyl-carrier protein E2]-N6-octanoyl-L-lysine. ATP + Octanoic acid + Lipoyl-carrier protein E2 <=> [Lipoyl-carrier protein E2]-N6-octanoyl-L-lysine + AMP + Diphosphate (R12429, EC 6.3.1.20). Catalysed by lipoate---protein ligase: PUV_05750, PUV_24320.
- Retinol <=> Retinal. Retinol + NAD+ <=> Retinal + NADH + H+ (R02124, EC 1.1.1.1). Catalysed by alcohol dehydrogenase, propanol-preferring: adhA (PUV_02790).
- CoA <=> Acyl-carrier protein. CoA + Apo-[acyl-carrier protein] <=> Adenosine 3',5'-bisphosphate + Acyl-carrier protein (R01625, EC 2.7.8.7, 2.7.8.-). Catalysed by holo-[acyl-carrier protein] synthase: acpS (PUV_20210); 4'-phosphopantetheinyl transferase: psf-1 (PUV_27760).
- Pantetheine 4'-phosphate <=> Dephospho-CoA. Dephospho-CoA + H2O <=> Pantetheine 4'-phosphate + AMP (R03036, EC 3.6.1.9). Catalysed by nucleoside triphosphate diphosphatase: mazG (PUV_12660).
- (S)-3-Hydroxybutanoyl-CoA <=> (R)-3-Hydroxybutanoyl-CoA (R03276, EC 5.1.2.3). Catalysed by 3-hydroxyacyl-CoA dehydrogenase / enoyl-CoA hydratase / 3-hydroxybutyryl-CoA epimerase: fadJ.
- 24-Methylenecholesterol <=> 24-epi-Campesterol. 24-Methylenecholesterol + NADPH + H+ <=> 24-epi-Campesterol + NADP+ (R11096, EC 1.3.1.-). Catalysed by Delta24-sterol reductase: PUV_14270.
- Propanoyl-CoA <=> Propanoyl phosphate. Propanoyl-CoA + Orthophosphate <=> Propanoyl phosphate + CoA (R00921, EC 2.3.1.8). Catalysed by phosphate acetyltransferase: PUV_12650.
- Propanoyl-CoA <=> 2-Methylacetoacetyl-CoA. Propanoyl-CoA + Acetyl-CoA <=> CoA + 2-Methylacetoacetyl-CoA (R00927, EC 2.3.1.16). Catalysed by acetyl-CoA acyltransferase: fadI.
- L-Glutamate <=> D-Glutamate (R00260, EC 5.1.1.3). Catalysed by glutamate racemase: murI (PUV_01120).
- L-Glutamate <=> (S)-1-Pyrroline-5-carboxylate. (S)-1-Pyrroline-5-carboxylate + NAD+ + 2 H2O <=> L-Glutamate + NADH + H+ (R00707, EC 1.2.1.88). Catalysed by RHH-type transcriptional regulator, proline utilization regulon repressor / proline dehydrogenase / delta 1-pyrroline-5-carboxylate dehydrogenase: PUV_26790.
- 2-Oxoglutarate <=> L-Glutamate. L-Glutamate + NAD+ + H2O <=> 2-Oxoglutarate + Ammonia + NADH + H+ (R00243, EC 1.4.1.2). Catalysed by glutamate dehydrogenase: PUV_06050.
- (4R)-4-Hydroxy-2-oxoglutarate <=> L-erythro-4-Hydroxyglutamate. L-erythro-4-Hydroxyglutamate + 2-Oxoglutarate <=> (4R)-4-Hydroxy-2-oxoglutarate + L-Glutamate (R05052, EC 2.6.1.1). Catalysed by aspartate aminotransferase: aspC.
- L-erythro-4-Hydroxyglutamate <=> L-1-Pyrroline-3-hydroxy-5-carboxylate. L-1-Pyrroline-3-hydroxy-5-carboxylate + NAD+ + 2 H2O <=> L-erythro-4-Hydroxyglutamate + NADH + H+ (R04444, EC 1.2.1.88). Catalysed by RHH-type transcriptional regulator, proline utilization regulon repressor / proline dehydrogenase / delta 1-pyrroline-5-carboxylate dehydrogenase: PUV_26790.
- L-erythro-4-Hydroxyglutamate <=> L-1-Pyrroline-3-hydroxy-5-carboxylate. L-1-Pyrroline-3-hydroxy-5-carboxylate + NADP+ + 2 H2O <=> L-erythro-4-Hydroxyglutamate + NADPH + H+ (R04445, EC 1.2.1.88). Catalysed by RHH-type transcriptional regulator, proline utilization regulon repressor / proline dehydrogenase / delta 1-pyrroline-5-carboxylate dehydrogenase: PUV_26790.
- L-erythro-4-Hydroxyglutamate <=> L-4-Hydroxyglutamate semialdehyde. L-erythro-4-Hydroxyglutamate + NADH + H+ <=> L-4-Hydroxyglutamate semialdehyde + NAD+ + H2O (R05051, EC 1.2.1.88). Catalysed by RHH-type transcriptional regulator, proline utilization regulon repressor / proline dehydrogenase / delta 1-pyrroline-5-carboxylate dehydrogenase: PUV_26790.
- Glycine <=> L-2-Amino-3-oxobutanoic acid. Acetyl-CoA + Glycine <=> CoA + L-2-Amino-3-oxobutanoic acid (R00371, EC 2.3.1.29). Catalysed by glycine C-acetyltransferase: kbl (PUV_11820).
- L-Threonine <=> L-2-Amino-3-oxobutanoic acid. L-Threonine + NAD+ <=> L-2-Amino-3-oxobutanoic acid + NADH + H+ (R01465, EC 1.1.1.103). Catalysed by threonine 3-dehydrogenase: tdh (PUV_11810).
- Acetate <=> Acetyl adenylate. ATP + Acetate <=> Diphosphate + Acetyl adenylate (R00316, EC 6.2.1.1). Catalysed by acetyl-CoA synthetase: acsA.
- Acetyl adenylate <=> Acetyl-CoA. Acetyl adenylate + CoA <=> AMP + Acetyl-CoA (R00236, EC 6.2.1.1). Catalysed by acetyl-CoA synthetase: acsA.
- alpha-D-Ribose 1,2-cyclic phosphate 5-phosphate <=> D-Ribose 1,5-bisphosphate. alpha-D-Ribose 1,2-cyclic phosphate 5-phosphate + H2O <=> D-Ribose 1,5-bisphosphate (R10205, EC 3.1.4.55). Catalysed by phosphoribosyl 1,2-cyclic phosphate phosphodiesterase: lipB (PUV_14920).
- Acetyl phosphate <=> Acetate. Acetyl phosphate + H2O <=> Acetate + Orthophosphate (R00317, EC 3.6.1.7). Catalysed by acylphosphatase: acyP (PUV_08240).
- Pyruvate <=> Acetyl-CoA. Pyruvate + CoA + NAD+ <=> Acetyl-CoA + CO2 + NADH + H+ (R00209, EC 1.2.1.104). Catalysed by pyruvate dehydrogenase E1 component subunit alpha: bkdA (PUV_02590), pdhA (PUV_19970); pyruvate dehydrogenase E1 component subunit beta: bkdB-B (PUV_02580), pdhB (PUV_19960); dihydrolipoyl dehydrogenase: DLD, lpdA; pyruvate dehydrogenase E2 component (dihydrolipoyllysine-residue acetyltransferase): bkdB-A (PUV_02570), pdhC (PUV_19950).
- Pyruvate <=> L-Cysteine. L-Cysteine + H2O <=> Hydrogen sulfide + Pyruvate + Ammonia (R00782, EC 4.4.1.13). Catalysed by cysteine-S-conjugate beta-lyase: metC.
- L-Cystine <=> Thiocysteine. L-Cystine + H2O <=> Pyruvate + Ammonia + Thiocysteine (R02408, EC 4.4.1.13). Catalysed by cysteine-S-conjugate beta-lyase: metC.
- L-Cysteate <=> 3-Sulfopyruvate. L-Cysteate + 2-Oxoglutarate <=> 3-Sulfopyruvate + L-Glutamate (R02433, EC 2.6.1.1). Catalysed by aspartate aminotransferase: aspC.
- D-Alanine <=> D-Alanyl-D-alanine. ATP + 2 D-Alanine <=> ADP + Orthophosphate + D-Alanyl-D-alanine (R01150, EC 6.3.2.4). Catalysed by D-alanine-D-alanine ligase: murC_ddl (PUV_13350).
- Pyruvate <=> Acetate. Pyruvate + Ubiquinone + H2O <=> Acetate + Ubiquinol + CO2 (R03145, EC 1.2.5.1). Catalysed by pyruvate dehydrogenase (quinone): PUV_11850.
- 3-Sulfinylpyruvate <=> 3-Sulfino-L-alanine. 3-Sulfino-L-alanine + 2-Oxoglutarate <=> 3-Sulfinylpyruvate + L-Glutamate (R02619, EC 2.6.1.1). Catalysed by aspartate aminotransferase: aspC.
- L-Cysteine + [Enzyme]-cysteine <=> [Enzyme]-S-sulfanylcysteine. [Enzyme]-cysteine + L-Cysteine <=> [Enzyme]-S-sulfanylcysteine + L-Alanine (R07460, EC 2.8.1.7). Catalysed by cysteine desulfurase: iscS (PUV_06960), nifS (PUV_18980).
- Mercaptopyruvate <=> L-Cysteine. L-Cysteine + 2-Oxoglutarate <=> Mercaptopyruvate + Glutamate (R00896, EC 2.6.1.1). Catalysed by aspartate aminotransferase: aspC.
- Phosphoenolpyruvate <=> Pyruvate. Nucleoside triphosphate + Pyruvate <=> NDP + Phosphoenolpyruvate (R02320, EC 2.7.1.40). Catalysed by pyruvate kinase: pyk.
- 2-Oxoglutarate <=> Succinyl-CoA. 2-Oxoglutarate + CoA + NAD+ <=> Succinyl-CoA + CO2 + NADH + H+ (R08549, EC 1.2.1.105). Catalysed by 2-oxoglutarate dehydrogenase E1 component: sucA; dihydrolipoyl dehydrogenase: DLD, lpdA; 2-oxoglutarate dehydrogenase E2 component (dihydrolipoamide succinyltransferase): sucB.
- Desmosterol <=> Cholesterol. Cholesterol + NADP+ <=> Desmosterol + H+ + NADPH (R01457, EC 1.3.1.72). Catalysed by Delta24-sterol reductase: PUV_14270.
- 7-Dehydrodesmosterol <=> 7-Dehydrocholesterol. 7-Dehydrodesmosterol + NADPH + H+ <=> 7-Dehydrocholesterol + NADP+ (R07507, EC 1.3.1.72). Catalysed by Delta24-sterol reductase: PUV_14270.
- Lathosterol <=> 5alpha-Cholesta-7,24-dien-3beta-ol. Lathosterol + NADP+ <=> 5alpha-Cholesta-7,24-dien-3beta-ol + NADPH + H+ (R05703, EC 1.3.1.72). Catalysed by Delta24-sterol reductase: PUV_14270.
- 2-Methylprop-2-enoyl-CoA <=> (S)-3-Hydroxyisobutyryl-CoA. 2-Methylprop-2-enoyl-CoA + H2O <=> (S)-3-Hydroxyisobutyryl-CoA (R04224, EC 4.2.1.17). Catalysed by 3-hydroxyacyl-CoA dehydrogenase / enoyl-CoA hydratase / 3-hydroxybutyryl-CoA epimerase: fadJ.
- Itaconate <=> Itaconyl-CoA. ATP + Itaconate + CoA <=> ADP + Orthophosphate + Itaconyl-CoA (R02404, EC 6.2.1.5). Catalysed by succinyl-CoA synthetase alpha subunit: sucD; succinyl-CoA synthetase beta subunit: sucC.
- D-Fructose 6-phosphate <=> D-Fructose 1,6-bisphosphate. Diphosphate + D-Fructose 6-phosphate <=> Orthophosphate + D-Fructose 1,6-bisphosphate (R00764, EC 2.7.1.90). Catalysed by diphosphate-dependent phosphofructokinase: pFP-BETA (PUV_13700).
- GTP <=> GMP. GTP + H2O <=> GMP + Diphosphate (R00426, EC 3.6.1.9). Catalysed by nucleoside triphosphate diphosphatase: mazG.
- GDP <=> GTP. GTP + Pyruvate <=> GDP + Phosphoenolpyruvate (R00430, EC 2.7.1.40). Catalysed by pyruvate kinase: pyk.
- GTP <=> 3',5'-Cyclic GMP. GTP <=> 3',5'-Cyclic GMP + Diphosphate (R00434, EC 4.6.1.1). Catalysed by adenylate cyclase: PUV_17270.
- Xanthosine 5'-phosphate <=> Xanthosine. Xanthosine 5'-phosphate + H2O <=> Xanthosine + Orthophosphate (R02719, EC 3.1.3.5). Catalysed by 5'/3'-nucleotidase: surE.
- dGTP <=> dGMP. dGTP + H2O <=> dGMP + Diphosphate (R01855, EC 3.6.1.-). Catalysed by XTP/dITP diphosphohydrolase: PUV_03770.
- dGTP <=> Deoxyguanosine. dGTP + H2O <=> Deoxyguanosine + Triphosphate (R01856, EC 3.1.5.1). Catalysed by dGTPase: PUV_03020.
- Deoxyguanosine <=> dGMP. dGMP + H2O <=> Deoxyguanosine + Orthophosphate (R01968, EC 3.1.3.5). Catalysed by 5'/3'-nucleotidase: surE.
- Tetrahydrofolate <=> 10-Formyltetrahydrofolate. L-Methionyl-tRNA + 10-Formyltetrahydrofolate <=> Tetrahydrofolate + N-Formylmethionyl-tRNA (R03940, EC 2.1.2.9). Catalysed by methionyl-tRNA formyltransferase: fmt (PUV_23050).
- AMP <=> Adenine. AMP + H2O <=> Adenine + D-Ribose 5-phosphate (R00182, EC 3.2.2.4). Catalysed by AMP nucleosidase: PUV_02920.
- Adenosine <=> Adenine. Adenosine + Orthophosphate <=> Adenine + alpha-D-Ribose 1-phosphate (R01561, EC 2.4.2.1). Catalysed by purine-nucleoside/S-methyl-5'-thioadenosine phosphorylase / adenosine deaminase: PUV_01510.
- ATP <=> AMP. ATP + H2O <=> AMP + Diphosphate (R00087, EC 3.6.1.9). Catalysed by nucleoside triphosphate diphosphatase: mazG.
- ATP <=> 3',5'-Cyclic AMP. ATP <=> 3',5'-Cyclic AMP + Diphosphate (R00089, EC 4.6.1.1). Catalysed by adenylate cyclase: PUV_17270.
- dATP <=> dADP. dATP + Pyruvate <=> dADP + Phosphoenolpyruvate (R01138, EC 2.7.1.40). Catalysed by pyruvate kinase: pyk.
- dADP <=> dAMP. ATP + dAMP <=> ADP + dADP (R01547, EC 2.7.4.3). Catalysed by adenylate kinase: adk.
- dAMP <=> Deoxyadenosine. dAMP + H2O <=> Deoxyadenosine + Orthophosphate (R02088, EC 3.1.3.5). Catalysed by 5'/3'-nucleotidase: surE.
- Cob(I)yrinate a,c diamide <=> Adenosyl cobyrinate a,c diamide. Cob(I)yrinate a,c diamide + ATP <=> Adenosyl cobyrinate a,c diamide + Triphosphate (R05220, EC 2.5.1.17). Catalysed by cob(I)alamin adenosyltransferase: mMAB.
- Hypoxanthine <=> Adenine. Adenine + H2O <=> Hypoxanthine + Ammonia (R01244, EC 3.5.4.2). Catalysed by adenine deaminase: ade (PUV_26910).
- Dimethylallyl diphosphate <=> tRNA containing 6-isopentenyladenosine. Dimethylallyl diphosphate + tRNA adenine <=> Diphosphate + tRNA containing 6-isopentenyladenosine (R01122, EC 2.5.1.75). Catalysed by tRNA dimethylallyltransferase: miaA (PUV_13420).
- 3-Methyl-2-oxobutanoic acid <=> L-Valine. L-Valine + H2O + NAD+ <=> 3-Methyl-2-oxobutanoic acid + Ammonia + NADH + H+ (R01434, EC 1.4.1.9). Catalysed by leucine dehydrogenase: ldh (PUV_27590).
- (S)-3-Methyl-2-oxopentanoic acid <=> L-Isoleucine. L-Isoleucine + NAD+ + H2O <=> (S)-3-Methyl-2-oxopentanoic acid + Ammonia + NADH + H+ (R02196, EC 1.4.1.9). Catalysed by leucine dehydrogenase: ldh.
- D-Fructose 1-phosphate <=> Glycerone phosphate. D-Fructose 1-phosphate <=> Glycerone phosphate + D-Glyceraldehyde (R02568, EC 4.1.2.13). Catalysed by fructose-bisphosphate aldolase, class I: fbaB.
- beta-D-Glucose <=> beta-D-Glucose 6-phosphate. ATP + beta-D-Glucose <=> ADP + beta-D-Glucose 6-phosphate (R01600, EC 2.7.1.2). Catalysed by glucokinase: PUV_14730.
- alpha-D-Glucose <=> Dextrin. Dextrin + H2O <=> D-Glucose + Dextrin (R01791, EC 3.2.1.3). Catalysed by glucoamylase: cga (PUV_11830).
- CTP <=> CMP. CTP + H2O <=> CMP + Diphosphate (R00515, EC 3.6.1.9, 3.6.1.-). Catalysed by nucleoside triphosphate diphosphatase: mazG; nucleoside triphosphate pyrophosphatase: PUV_19230.
- CMP <=> Cytidine. CMP + H2O <=> Cytidine + Orthophosphate (R00511, EC 3.1.3.5). Catalysed by 5'/3'-nucleotidase: surE.
- Cytidine <=> Uridine. Cytidine + H2O <=> Uridine + Ammonia (R01878, EC 3.5.4.5). Catalysed by cytidine deaminase: cdd (PUV_08810).
- CMP <=> Cytidine. ATP + Cytidine <=> ADP + CMP (R00513, EC 2.7.1.48). Catalysed by uridine kinase: udk (PUV_07450), PUV_21420.
- CMP <=> Cytidine. UTP + Cytidine <=> UDP + CMP (R00516). Catalysed by uridine kinase: udk, PUV_21420.
- CMP <=> Cytidine. GTP + Cytidine <=> GDP + CMP (R00517, EC 2.7.1.48). Catalysed by uridine kinase: udk, PUV_21420.
- CMP <=> Cytidine. dATP + Cytidine <=> dADP + CMP (R01548). Catalysed by uridine kinase: udk, PUV_21420.
- CMP <=> Cytidine. dGTP + Cytidine <=> dGDP + CMP (R02091). Catalysed by uridine kinase: udk, PUV_21420.
- CMP <=> Cytidine. dCTP + Cytidine <=> dCDP + CMP (R02371). Catalysed by uridine kinase: udk, PUV_21420.
- CMP <=> Cytidine. dUTP + Cytidine <=> dUDP + CMP (R02372). Catalysed by uridine kinase: udk, PUV_21420.
- CDP <=> CMP. ATP + CMP <=> ADP + CDP (R00512, EC 2.7.4.25). Catalysed by CMP/dCMP kinase: cmk (PUV_22700).
- dCTP <=> dUTP. dCTP + H2O <=> dUTP + Ammonia (R02325, EC 3.5.4.13). Catalysed by dCTP deaminase: dcd (PUV_08320).
- dUDP <=> dUMP. ATP + dUMP <=> ADP + dUDP (R02098, EC 2.7.4.9). Catalysed by dTMP kinase: tmk.
- L-Lysine <=> (3S)-3,6-Diaminohexanoate (R00461, EC 5.4.3.2). Catalysed by lysine 2,3-aminomutase: yjeK (PUV_00320).
- L-Serine <=> L-Cysteine. L-Serine + Hydrogen sulfide <=> L-Cysteine + H2O (R00891, EC 4.2.1.22). Catalysed by cystathionine beta-synthase: cbs.
- L-Serine <=> 5,10-Methylenetetrahydromethanopterin. L-Serine + 5,6,7,8-Tetrahydromethanopterin <=> 5,10-Methylenetetrahydromethanopterin + Glycine + H2O (R09099, EC 2.1.2.1). Catalysed by glycine hydroxymethyltransferase: glyA.
- Chitobiose <=> N-Acetyl-D-glucosamine. Chitobiose + H2O <=> 2 N-Acetyl-D-glucosamine (R00022, EC 3.2.1.52). Catalysed by beta-N-acetylhexosaminidase: ybbD (PUV_24590).
- Uroporphyrinogen I <=> Coproporphyrinogen I. Uroporphyrinogen I <=> Coproporphyrinogen I + 4 CO2 (R04972, EC 4.1.1.37). Catalysed by uroporphyrinogen decarboxylase: hemE.
- Heme <=> Heme O. Heme + H2O + trans,trans-Farnesyl diphosphate <=> Heme O + Diphosphate (R07411, EC 2.5.1.141). Catalysed by heme o synthase: ctaB (PUV_00570).
- Hydroxyproline <=> L-1-Pyrroline-3-hydroxy-5-carboxylate. Hydroxyproline + NAD+ <=> L-1-Pyrroline-3-hydroxy-5-carboxylate + NADH + H+ (R03291, EC 1.5.1.2). Catalysed by pyrroline-5-carboxylate reductase: proC.
- Hydroxyproline <=> L-1-Pyrroline-3-hydroxy-5-carboxylate. Hydroxyproline + NADP+ <=> L-1-Pyrroline-3-hydroxy-5-carboxylate + NADPH + H+ (R03293, EC 1.5.1.2). Catalysed by pyrroline-5-carboxylate reductase: proC.
- UMP <=> UTP. UTP + H2O <=> UMP + Diphosphate (R00662, EC 3.6.1.9, 3.6.1.-). Catalysed by nucleoside triphosphate diphosphatase: mazG; nucleoside triphosphate pyrophosphatase: PUV_19230.
- UMP <=> Uridine. UMP + H2O <=> Uridine + Orthophosphate (R00963, EC 3.1.3.5). Catalysed by 5'/3'-nucleotidase: surE.
- UMP <=> Uracil. UMP + Diphosphate <=> Uracil + 5-Phospho-alpha-D-ribose 1-diphosphate (R00966, EC 2.4.2.9). Catalysed by uracil phosphoribosyltransferase: upp (PUV_21510).
- UMP <=> Uridine. UTP + Uridine <=> UDP + UMP (R00967). Catalysed by uridine kinase: udk, PUV_21420.
- UMP <=> Uridine. GTP + Uridine <=> GDP + UMP (R00968, EC 2.7.1.48). Catalysed by uridine kinase: udk, PUV_21420.
- UMP <=> Uridine. ITP + Uridine <=> IDP + UMP (R00970). Catalysed by uridine kinase: udk, PUV_21420.
- UMP <=> Uridine. dGTP + Uridine <=> dGDP + UMP (R01880). Catalysed by uridine kinase: udk, PUV_21420.
- UMP <=> Uridine. dTTP + Uridine <=> dTDP + UMP (R02097). Catalysed by uridine kinase: udk, PUV_21420.
- UMP <=> Uridine. dCTP + Uridine <=> dCDP + UMP (R02327). Catalysed by uridine kinase: udk, PUV_21420.
- UMP <=> Uridine. dUTP + Uridine <=> dUDP + UMP (R02332). Catalysed by uridine kinase: udk, PUV_21420.
- Thiamin diphosphate <=> Thiamin monophosphate. Thiamin diphosphate + H2O <=> Thiamin monophosphate + Orthophosphate (R00615, EC 3.6.1.-). Catalysed by ribosome biogenesis GTPase / thiamine phosphate phosphatase: rsgA.
- Thiamin diphosphate <=> Thiamin triphosphate. Thiamin diphosphate + ADP <=> Thiamin triphosphate + AMP (R11319, EC 2.7.4.3). Catalysed by adenylate kinase: adk.
- Inositol 1-phosphate <=> myo-Inositol. Inositol 1-phosphate + H2O <=> myo-Inositol + Orthophosphate (R01185, EC 3.1.3.25). Catalysed by myo-inositol-1(or 4)-monophosphatase: suhB-A, suhB-B.
- Menaquinone <=> Menaquinol. Menaquinone + H+ + NADH <=> Menaquinol + NAD+ (R02964, EC 1.6.5.2). Catalysed by NAD(P)H dehydrogenase (quinone): PUV_17610.
- 2-Polyprenyl-6-methoxy-1,4-benzoquinone <=> 2-Polyprenyl-3-methyl-6-methoxy-1,4-benzoquinone. 2-Polyprenyl-6-methoxy-1,4-benzoquinone + S-Adenosyl-L-methionine <=> 2-Polyprenyl-3-methyl-6-methoxy-1,4-benzoquinone + S-Adenosyl-L-homocysteine (R08774). Catalysed by demethylmenaquinone methyltransferase / 2-methoxy-6-polyprenyl-1,4-benzoquinol methylase: ubiE.
- Links Ubiquinol and Ubiquinone. 2 Ubiquinol + Oxygen + 4 H+ <=> 2 Ubiquinone + 2 H2O + 4 H+ (R11325, EC 7.1.1.7). Catalysed by cytochrome bd ubiquinol oxidase subunit I: cydA (PUV_10270); cytochrome bd ubiquinol oxidase subunit II: cydB (PUV_10260).
- Links Ubiquinol and Ubiquinone. 2 Ubiquinol + Oxygen + 8 H+ <=> 2 Ubiquinone + 2 H2O + 8 H+ (R11335, EC 7.1.1.3). Catalysed by cytochrome o ubiquinol oxidase subunit II: cyoA (PUV_00610); cytochrome o ubiquinol oxidase subunit I: cyoB (PUV_00600).
- meso-2,6-Diaminoheptanedioate <=> UDP-N-acetylmuramoyl-L-alanyl-gamma-D-glutamyl-meso-2,6-diaminopimelate. ATP + UDP-N-acetylmuramoyl-L-alanyl-D-glutamate + meso-2,6-Diaminoheptanedioate <=> ADP + Orthophosphate + UDP-N-acetylmuramoyl-L-alanyl-gamma-D-glutamyl-meso-2,6-diaminopimelate (R02788, EC 6.3.2.13). Catalysed by UDP-N-acetylmuramoyl-L-alanyl-D-glutamate--2,6-diaminopimelate ligase: murE (PUV_19710).
- UDP-N-acetylmuramoyl-L-alanyl-gamma-D-glutamyl-meso-2,6-diaminopimelate <=> UDP-N-acetylmuramoyl-L-alanyl-D-glutamyl-6-carboxy-L-lysyl-D-alanyl-D-alanine. ATP + UDP-N-acetylmuramoyl-L-alanyl-gamma-D-glutamyl-meso-2,6-diaminopimelate + D-Alanyl-D-alanine <=> ADP + Orthophosphate + UDP-N-acetylmuramoyl-L-alanyl-D-glutamyl-6-carboxy-L-lysyl-D-alanyl-D-alanine (R04617, EC 6.3.2.10). Catalysed by Alr-MurF fusion protein: alr (PUV_23750); UDP-N-acetylmuramoyl-tripeptide--D-alanyl-D-alanine ligase: murF (PUV_08870).
